One subsystem of AGORA2 Enterococcus faecium VAN 332, a genome-scale metabolic model of Enterococcus faecium VAN 332, version 2.01: 5 reactions and 5 genes.

1. Hydroxymethylglutaryl CoA synthase, EC 2.3.3.10
   CoA + H+ + Hydroxymethylglutaryl-CoA <=> Acetoacetyl-CoA + Acetyl-CoA + H2O  (cytosol)
   Genes: SKU_RS14020

2. Mevalonate Kinase (ATP) Cytosol
   ATP + (R)-mevalonate => (R)-5-phosphonatomevalonate(3-) + ADP + H+  (cytosol)
   Genes: SKU_RS05420

3. Phosphomevalonate Kinase, Cytosol
   (R)-5-phosphonatomevalonate(3-) + ATP => (R)-5-Diphosphomevalonate + ADP  (cytosol)
   Genes: SKU_RS05410

4. Diphosphomevalonate Decarboxylase, Cytosol
   (R)-5-Diphosphomevalonate + ATP => ADP + CO2 + Isopentenyl diphosphate + phosphate  (cytosol)
   Genes: SKU_RS05415

5. Isopentenyl-Diphosphate D-Isomerase, EC 5.3.3.2
   Isopentenyl diphosphate <=> Dimethylallyl diphosphate  (cytosol)
   Genes: SKU_RS05405

Subsystem: Squalene and cholesterol synthesis